Cardiolipin Biosynthesis CL(i-12:0/a-13:0/i-19:0/i-20:0) (SMP0049692, PW050600)

Organism: Homo sapiens
Category: Disease

Description:
Cardiolipin (CL) is an important component of the inner mitochondrial membrane where it constitutes about 20% of the total lipid composition. It is essential for the optimal function of numerous enzymes that are involved in mitochondrial energy metabolism. (Wikipedia) Cardiolipin biosynthesis occurs mainly in the mitochondria, but there also exists an alternative synthesis route for CDP-diacylglycerol that takes place in the endoplasmic reticulum. This second route may supplement this pathway. All membrane-localized enzymes are coloured dark green in the image. First, dihydroxyacetone phosphate (or glycerone phosphate) from glycolysis is used by the cytosolic enzyme glycerol-3-phosphate dehydrogenase [NAD(+)] to synthesize sn-glycerol 3-phosphate. Second, the mitochondrial outer membrane enzyme glycerol-3-phosphate acyltransferase esterifies an acyl-group to the sn-1 position of sn-glycerol 3-phosphate to form 1-acyl-sn-glycerol 3-phosphate (lysophosphatidic acid or LPA). Third, the enzyme 1-acyl-sn-glycerol-3-phosphate acyltransferase converts LPA into phosphatidic acid (PA or 1,2-diacyl-sn-glycerol 3-phosphate) by esterifying an acyl-group to the sn-2 position of the glycerol backbone. PA is then transferred to the inner mitochondrial membrane to continue cardiolipin synthesis. Fourth, magnesium-dependent phosphatidate cytidylyltransferase catalyzes the conversion of PA into CDP-diacylglycerol. Fifth, CDP-diacylglycerol--glycerol-3-phosphate 3-phosphatidyltransferase synthesizes phosphatidylglycerophosphate (PGP). Sixth, phosphatidylglycerophosphatase and protein-tyrosine phosphatase dephosphorylates PGP to form phosphatidylglycerol (PG). Last, cardiolipin synthase catalyzes the synthesis of cardiolipin by transferring a phosphatidyl group from a second CDP-diacylglycerol to PG. It requires a divalent metal cation cofactor. Newly synthesized cardiolipins undergo remodeling, a process carried out by the enzyme tafazzin. A mutated tafazzin gene disrupts this post-synthetic remodeling and causes Barth syndrome (BTHS), an X-linked human disease (PMID: 16973164). BTHS patients seem to lack acyl specificity and consequently, many potential cardiolipin species can exist (PMID: 16226238).

Proteins:
Phosphatidate cytidylyltransferase 2 (CDS2, O95674); Cardiolipin synthase (CRLS1, Q9UJA2); CDP-diacylglycerol--glycerol-3-phosphate 3-phosphatidyltransferase, mitochondrial (PGS1, Q32NB8); Glycerol-3-phosphate acyltransferase 1, mitochondrial (GPAM, Q9HCL2); Glycerol-3-phosphate dehydrogenase [NAD(+)], cytoplasmic (GPD1, P21695); Phosphatidylglycerophosphatase and protein-tyrosine phosphatase 1 (PTPMT1, Q8WUK0); 1-acyl-sn-glycerol-3-phosphate acyltransferase epsilon (AGPAT5, Q9NUQ2)

Metabolites:
Anteisotridecanoyl-CoA; CDP-DG(i-12:0/a-13:0); CDP-DG(i-19:0/i-20:0); CL(i-12:0/a-13:0/i-19:0/i-20:0); Coenzyme A; Cytidine monophosphate; Cytidine triphosphate; Dihydroxyacetone phosphate; Glycerol 3-phosphate; Hydrogen Ion; Isododecanoyl-CoA; LPA(i-12:0/0:0); NAD; NADH; PA(i-12:0/a-13:0); PG(i-12:0/a-13:0); PGP(i-12:0/a-13:0); Phosphate; Pyrophosphate; Water

Reactions:
1. NADH + Dihydroxyacetone phosphate + Hydrogen Ion => NAD + Glycerol 3-phosphate; catalyst: Glycerol-3-phosphate dehydrogenase [NAD(+)], cytoplasmic (GPD1)
2. Isododecanoyl-CoA + Glycerol 3-phosphate => Coenzyme A + LPA(i-12:0/0:0); catalyst: Glycerol-3-phosphate acyltransferase 1, mitochondrial (GPAM)
3. LPA(i-12:0/0:0) + Anteisotridecanoyl-CoA => Coenzyme A + PA(i-12:0/a-13:0); catalyst: 1-acyl-sn-glycerol-3-phosphate acyltransferase epsilon (AGPAT5)
4. Cytidine triphosphate + PA(i-12:0/a-13:0) => CDP-DG(i-12:0/a-13:0) + Pyrophosphate; catalyst: Phosphatidate cytidylyltransferase 2 (CDS2); EC 2.7.7.41
5. CDP-DG(i-12:0/a-13:0) + Glycerol 3-phosphate => Cytidine monophosphate + PGP(i-12:0/a-13:0); catalyst: CDP-diacylglycerol--glycerol-3-phosphate 3-phosphatidyltransferase, mitochondrial (PGS1); EC 2.7.8.5
6. Water + PGP(i-12:0/a-13:0) => PG(i-12:0/a-13:0) + Phosphate; catalyst: Phosphatidylglycerophosphatase and protein-tyrosine phosphatase 1 (PTPMT1)
7. CDP-DG(i-19:0/i-20:0) + PG(i-12:0/a-13:0) => Cytidine monophosphate + CL(i-12:0/a-13:0/i-19:0/i-20:0); catalyst: Cardiolipin synthase (CRLS1)

Linked pathways:
Glycolysis via Dihydroxyacetone phosphate

References:
PMID 16678169, PMID 21173190, PMID 22409430, PMID 18238778, PMID 16460752, PMID 24549054, PMID 7772607, PMID 14702039, PMID 17974005